Chloroalkane and chloroalkene degradation in Fusobacterium animalis
Subsystem of 76859.52 (emmamglass/Bacterial_Pathogens_GENRE_Database), a genome-scale metabolic model of Fusobacterium animalis. It holds 7 reactions and 6 genes.
The model file names no subsystems; reactions are grouped by the subsystem or pathway that their identifiers have in BiGG, VMH, KEGG or MetaCyc, so a group may be only a fragment of its pathway.
The model names genes by KEGG entries, such as malk:MalAC0309_0109. These are probably homologs, not this organism's own genes.

1. Formaldehyde dehydrogenase (rxn33272_c), EC 1.2.1.46
   Formaldehyde + H2O + NAD <-> NADH + Formate + 2 H+  (cytosol)
   Genes: malk:MalAC0309_0109

2. Reduced Ferredoxin:Acetylene Oxidoreductase (Atp-Hydrolysing) (rxn06926_c), EC 1.18.6.1
   Ethyne + H2O + ATP + H+ + Reducedferredoxin <-> Ethylene + ADP + Phosphate + Oxidizedferredoxin  (cytosol)
   Genes: fnt:HMPREF0405_00340 or dwd:DSCW_30950 or mbn:Mboo_1997

3. cis-3-Chloro-2-propene-1-ol:NAD+ oxidoreductase (rxn14089_c), EC 1.1.1.1
   cis-3-Chloro-2-propene-1-ol + NAD <-> cis-3-Chloroallyl aldehyde + NADH + H+  (cytosol)
   Genes: thl:TEH_10190

4. rxn06890 (rxn06890_c), EC 1.2.1.3
   H2O + cis-3-Chloroallyl aldehyde -> cis-3-Chloroacrylic acid + 3 H+  (cytosol)
   Genes: fus:HMPREF0409_00162

5. Chloroacetaldehyde:NAD+ oxidoreductase (rxn03598_c), EC 1.2.1.-, 1.2.1.3
   2-Chloroethanal + H2O + NAD <-> Chloroacetic acid + NADH + 2 H+  (cytosol)
   Genes: fus:HMPREF0409_00162

6. R09142 (rxn16004_c)
   TCE epoxide <-> CO  (cytosol)

7. R09143 (rxn16005_c)
   TCE epoxide -> Dichloroacetate  (cytosol)

Genes: malk:MalAC0309_0109, fnt:HMPREF0405_00340, dwd:DSCW_30950, mbn:Mboo_1997, thl:TEH_10190, fus:HMPREF0409_00162